GLYCOLYSIS-1,GLUCONEO-PWY,PWY-5484,PWY2T-1450 in an organism or community that the file does not name
Subsystem of iCV785 (rpazuki/Organisms-Of-Interest), a genome-scale metabolic model of an organism or community that the file does not name. It holds 5 reactions and 6 genes.

reaction | equation | compartment | EC | gene rule | PMID
F16ALDOLASE-RXN | fructose-1,6-bisphosphate <-> dihydroxyacetone phosphate + D-glyceraldehyde-3-phosphate | cytosol | 4.1.2.13 | Rhimi1_1_284892 | -
GAPOXNPHOSPHN-RXN | D-glyceraldehyde-3-phosphate + NAD+ + phosphate <-> 1,3-diphosphateglycerate + NADH + H+ | cytosol | 1.2.1.12 | Rhimi1_1_287486 | -
PHOSGLYPHOS-RXN | ATP + 3-phospho-D-glycerate <-> ADP + 1,3-diphosphateglycerate | cytosol | 2.7.2.3 | Rhimi1_1_308427 | -
3PGAREARR-RXN | 3-phospho-D-glycerate <-> 2-phospho-D-glycerate | cytosol | 5.4.2.1 | Rhimi1_1_215417 or Rhimi1_1_242112 | -
2PGADEHYDRAT-RXN | 2-phospho-D-glycerate <-> phosphoenolpyruvate + H2O | cytosol | 4.2.1.11 | Rhimi1_1_213046 | -

Genes: Rhimi1_1_287486, Rhimi1_1_284892, Rhimi1_1_308427, Rhimi1_1_213046, Rhimi1_1_215417, Rhimi1_1_242112